One subsystem of Gut microbiome atlas model msp_0428, a genome-scale metabolic model of Bacteroidales bacterium H5 (metagenomic species pangenome msp_0428): 8 reactions.
The model file names no subsystems; reactions are grouped by the subsystem or pathway that their identifiers have in BiGG, VMH, KEGG or MetaCyc, so a group may be only a fragment of its pathway.

reaction | equation | compartment | EC | gene rule | PMID
ATP:pyridoxal 5'-phosphotransferase | ATP + Pyridoxal => ADP + Pyridoxal phosphate | cytosol | 2.7.1.35 | - | -
Pyridoxine:NADP+ 4-oxidoreductase | NADPH + H+ + Pyridoxal => NADP + Pyridoxol | cytosol | 1.1.1.65 | - | -
4-phospho-D-erythronate:NAD+ 2-oxidoreductase | NAD + 4-Phosphoerythronate <=> NADH + H+ + 2-Oxo-3-hydroxy-4-phosphobutanoate | cytosol | 1.1.1.290 | - | -
O-Phospho-4-hydroxy-L-threonine:2-oxoglutarate aminotransferase | 2-Oxoglutarate + 4-(Phosphonooxy)-threonine <=> L-Glutamate + 2-Oxo-3-hydroxy-4-phosphobutanoate | cytosol | 2.6.1.52 | - | -
O-Phospho-4-hydroxy-L-threonine phospho-lyase (adding water) | H2O + 4-(Phosphonooxy)-threonine => Phosphate + H+ + 4-Hydroxy-L-threonine | cytosol | 4.2.3.1 | - | -
NAD-dependent threonine 4-phosphate dehydrogenase | NAD + 4-(Phosphonooxy)-threonine <=> NADH + H+ + 2-Amino-3-oxo-4-phosphonooxybutyrate | cytosol | 1.1.1.262 | - | -
rxn05116 | H+ + 2-Amino-3-oxo-4-phosphonooxybutyrate => CO2 + 3-Amino-2-oxopropyl phosphate | cytosol | - | - | -
pyridoxine 5'-phosphate synthase | 1-deoxy-D-xylulose5-phosphate + 3-Amino-2-oxopropyl phosphate => 2 H2O + Phosphate + 2 H+ + Pyridoxine phosphate | cytosol | 2.6.99.2 | - | -

Subsystem: Vitamin B6 metabolism